AGORA2 Bacillus mojavensis RO H 1: Fructose and mannose metabolism
Organism: Bacillus mojavensis RO H 1
16 reactions and 20 genes.

1. Fucokinase, EC 2.7.1.52
   ATP + L-fucose -> ADP + L-Fucose 1-phosphate + H+  (cytosol)
   Genes: g.206745.CDS.1307

2. Hexokinase (D-Mannose:ATP), EC 2.7.1.1, 2.7.1.7
   ATP + D-Mannose -> ADP + H+ + D-Mannose 6-phosphate  (cytosol)

3. Mannose-6-Phosphate Isomerase, EC 5.3.1.8
   D-Mannose 6-phosphate <-> D-Fructose 6-phosphate  (cytosol)
   Genes: g.206745.CDS.4179 or g.206745.CDS.3062 or g.206745.CDS.179

4. mannitol-1-phosphate 5-dehydrogenase, EC 1.1.1.17
   D-Mannitol 1-phosphate + NAD+ <-> D-Fructose 6-phosphate + H+ + NADH  (cytosol)
   Genes: g.206745.CDS.3165 or g.206745.CDS.3165

5. UTP:D-Fructose-6-Phosphate 1-Phosphotransferase
   D-Fructose 6-phosphate + UTP -> D-Fructose 1,6-bisphosphate + H+ + UDP  (cytosol)
   Genes: g.206745.CDS.813 or g.206745.CDS.644

6. Phosphomannomutase, EC 5.4.2.8
   D-Mannose 1-phosphate <-> D-Mannose 6-phosphate  (cytosol)
   Genes: g.206745.CDS.733

7. Alpha-galactosidase (EC 3.2.1.22)
   H2O + mannotriose (beta-1,4) <-> D-Galactose + Melibiose  (cytosol)
   Genes: g.206745.CDS.291 or g.206745.CDS.3273

8. L-rhamnose isomerase, EC 5.3.1.14
   L-Rhamnose <-> L-Rhamnulose  (cytosol)
   Genes: g.206745.CDS.421 or g.206745.CDS.421

9. rhamnulokinase, EC 2.7.1.5
   ATP + L-Rhamnulose -> ADP + H+ + L-Rhamnulose 1-phosphate  (cytosol)
   Genes: g.206745.CDS.275

10. Rhamnulose-1-phosphate aldolase, EC 4.1.2.19
   L-Rhamnulose 1-phosphate <-> Dihydroxyacetone phosphate + (S)-lactaldehyde  (cytosol)
   Genes: g.206745.CDS.95 and g.206745.CDS.95

11. D-Fructose 1-Phosphate D-Glyceraldehyde-3-Phosphate-Lyase, EC 4.1.2.13
   D-Fructose 1-phosphate <-> Dihydroxyacetone phosphate + D-Glyceraldehyde  (cytosol)
   Genes: g.206745.CDS.2785

12. Triokinase, EC 2.7.1.28
   ATP + D-Glyceraldehyde -> ADP + Glyceraldehyde 3-phosphate + H+  (cytosol)
   Genes: g.206745.CDS.1333

13. D-Sorbitol Dehydrogenase (D-Fructose Producing), EC 1.1.1.14, 1.1.1.15
   NAD+ + D-glucitol -> D-Fructose + H+ + NADH  (cytosol)
   Genes: g.206745.CDS.3767 or g.206745.CDS.217

14. Hexokinase (D-Fructose:ATP), EC 2.7.1.1, 2.7.1.4
   ATP + D-Fructose -> ADP + D-Fructose 6-phosphate + H+  (cytosol)

15. Ketohexokinase, EC 2.7.1.3
   ATP + D-Fructose -> ADP + D-Fructose 1-phosphate + H+  (cytosol)
   Genes: g.206745.CDS.2644

16. xylose isomerase, EC 5.3.1.5
   D-glucose <-> D-Fructose  (cytosol)
   Genes: g.206745.CDS.2129 or g.206745.CDS.802